Vitamin B6 metabolism in Helicobacter pylori HLJHP271
Subsystem of AGORA2 Helicobacter pylori HLJHP271, a genome-scale metabolic model of Helicobacter pylori HLJHP271, version 2.01. It holds 12 reactions and 13 genes.
Reactions are grouped by the subsystem they have in other AGORA2 strains.

- D-Erythrose 4-phosphate + H2O + NAD+ <=> 4-Phospho-D-erythronate + 2 H+ + NADH in the cytoplasm. Erythrose 4-phosphate dehydrogenase (EC 1.2.1.72), encoded by 1214222.3.69.peg or 1214222.3.986.peg.
- 4-Phospho-D-erythronate + NAD+ <=> H+ + NADH + 2-Oxo-3-hydroxy-4-phosphobutanoate in the cytoplasm. Erythronate 4-phosphate (4per) dehydrogenase (EC 1.1.1.290), encoded by 1214222.3.1302_4.peg or 1214222.3.878_4.peg.
- L-glutamate + 2-Oxo-3-hydroxy-4-phosphobutanoate <=> 2-Oxoglutarate + O-Phospho-4-hydroxy-L-threonine in the cytoplasm. O-Phospho-4-hydroxy-L-threonine:2-oxoglutarate aminotransferase (EC 2.6.1.52), encoded by 1214222.3.261.peg.
- H2O + O-Phospho-4-hydroxy-L-threonine => 4-Hydroxy-L-threonine + phosphate in the cytoplasm. 4-Hydroxy-L-threonine synthase (EC 4.2.3.1), encoded by B443_RS0104445 or WP_017282901.1.
- NAD+ + O-Phospho-4-hydroxy-L-threonine <=> 2-Amino-3-oxo-4-phosphonooxybutyrate + H+ + NADH in the cytoplasm. NAD-dependent threonine 4-phosphate dehydrogenase (EC 1.1.1.262), encoded by 1214222.3.1056_6.peg.
- 2-Amino-3-oxo-4-phosphonooxybutyrate + H+ => 3-Amino-2-oxopropyl phosphate + CO2 in the cytoplasm. 4-hydroxythreonine-4-phosphate dehydrogenase (EC 1.1.1.262), encoded by WP_017283013.1 or B443_RS0105275.
- 3-Amino-2-oxopropyl phosphate + 1-deoxy-D-xylulose 5-phosphate => 2 H2O + H+ + Pyridoxine 5-phosphate + phosphate in the cytoplasm. pyridoxine 5-phosphate synthase (EC 2.6.99.2), encoded by 1214222.3.1057.peg.
- NAD+ + O-Phospho-4-hydroxy-L-threonine <=> 3-Amino-2-oxopropyl phosphate + CO2 + NADH in the cytoplasm. 4-(phosphonooxy)threonine:NAD oxidoreductase, encoded by WP_017283013.1 or B443_RS0105275.
- Glyceraldehyde 3-phosphate + L-glutamine + D-ribulose 5-phosphate(2-) => L-glutamate + 3 H2O + H+ + phosphate + Pyridoxal 5-phosphate in the cytoplasm. Pyridoxine biosynthesis glutamine amidotransferase (EC 2.4.2.-), no gene assigned.
- ATP + Pyridoxamine => ADP + H+ + Pyridoxamine 5-phosphate in the cytoplasm. Pyridoxamine Kinase (EC 2.7.1.35), encoded by WP_000261716.1 or B443_RS0102955.
- ATP + Pyridoxal => ADP + H+ + Pyridoxal 5-phosphate in the cytoplasm. Pyridoxal Kinase (EC 2.7.1.35), encoded by WP_000261716.1 or B443_RS0102955.
- ATP + Pyridoxine => ADP + H+ + Pyridoxine 5-phosphate in the cytoplasm. Pyridoxine Kinase (EC 2.7.1.35), encoded by WP_000261716.1 or B443_RS0102955.

Genes: B443_RS0104445, WP_017282901.1, WP_017283013.1, B443_RS0105275, 1214222.3.69.peg, 1214222.3.986.peg, 1214222.3.261.peg, 1214222.3.1057.peg, 1214222.3.1302_4.peg, 1214222.3.878_4.peg, 1214222.3.1056_6.peg, WP_000261716.1, B443_RS0102955